Thiamine metabolism - Spiroplasma mirum ATCC 29335
KEGG pathway smir00730
Organism: Spiroplasma mirum ATCC 29335 (Prokaryotes > Bacteria > Mycoplasmatota > Spiroplasma)
Derived from the reference map by orthology, which does not show that the pathway is active here.
Class: Metabolism > Metabolism of cofactors and vitamins

## Reactions
Adenylyl-[sulfur-carrier protein] => Thiocarboxy-[sulfur-carrier protein]. [Enzyme]-S-sulfanylcysteine + Adenylyl-[sulfur-carrier protein] + Reduced acceptor <=> AMP + Thiocarboxy-[sulfur-carrier protein] + [Enzyme]-cysteine + Acceptor (R07461, EC 2.8.1.4). Catalysed by tRNA uracil 4-sulfurtransferase: thiI (SMM_0944).
Thiamin monophosphate => Thiamine. Thiamin monophosphate + H2O <=> Thiamine + Orthophosphate (R02135, EC 3.1.3.100). Catalysed by ribosome biogenesis GTPase / thiamine phosphate phosphatase: SMM_0963.
Thiamine => Thiamin diphosphate. ATP + Thiamine <=> AMP + Thiamin diphosphate (R00619, EC 2.7.6.2). Catalysed by thiamine pyrophosphokinase: tpk (SMM_0961).
Thiamin diphosphate => Thiamin monophosphate. Thiamin diphosphate + H2O <=> Thiamin monophosphate + Orthophosphate (R00615, EC 3.6.1.-). Catalysed by ribosome biogenesis GTPase / thiamine phosphate phosphatase: SMM_0963.
Thiamin diphosphate => Thiamin triphosphate. Thiamin diphosphate + ADP <=> Thiamin triphosphate + AMP (R11319, EC 2.7.4.3). Catalysed by adenylate kinase: SMM_0294.
Thiamine => 4-Amino-5-hydroxymethyl-2-methylpyrimidine + 5-(2-Hydroxyethyl)-4-methylthiazole. Thiamine + H2O <=> 4-Amino-5-hydroxymethyl-2-methylpyrimidine + 5-(2-Hydroxyethyl)-4-methylthiazole + H+ (R02133, EC 3.5.99.2). Catalysed by thiaminase (transcriptional activator TenA): tenA (SMM_0102).
4-Amino-5-aminomethyl-2-methylpyrimidine => 4-Amino-5-hydroxymethyl-2-methylpyrimidine. 4-Amino-5-aminomethyl-2-methylpyrimidine + H2O <=> 4-Amino-5-hydroxymethyl-2-methylpyrimidine + Ammonia (R09993, EC 3.5.99.2). Catalysed by thiaminase (transcriptional activator TenA): tenA.
D-Glyceraldehyde 3-phosphate + Pyruvate => 1-Deoxy-D-xylulose 5-phosphate. Pyruvate + D-Glyceraldehyde 3-phosphate <=> 1-Deoxy-D-xylulose 5-phosphate + CO2 (R05636, EC 2.2.1.7). Catalysed by 1-deoxy-D-xylulose-5-phosphate synthase: dxs (SMM_0530).
